sucrose degradation V (sucrose alpha-glucosidase) in an organism or community that the file does not name
Subsystem of AOryzifermentans (Anna-cell/mimeco), a genome-scale metabolic model of an organism or community that the file does not name. It holds 5 reactions and 1 gene.

1. D-fructose-1,6-bisphosphate D-glyceraldehyde-3-phosphate-lyase (glycerone-phosphate-forming) (rxn00786_c0), EC 4.1.2.13, 4.1.2.7
   D-fructose-1,6-bisphosphate ⇌ Glycerone-phosphate + Glyceraldehyde3-phosphate  (cytosol)

2. D-glyceraldehyde-3-phosphate aldose-ketose-isomerase (rxn00747_c0), EC 5.3.1.1
   Glyceraldehyde3-phosphate ⇌ Glycerone-phosphate  (cytosol)
   Genes: WP_089178954.1

3. Sedoheptulose 1,7-bisphosphate D-glyceraldehyde-3-phosphate-lyase (rxn01334_c0), EC 4.1.2.13, 4.1.2.7
   Sedoheptulose 1,7-bisphosphate ⇌ Glycerone-phosphate + D-Erythrose4-phosphate  (cytosol)

4. D-Fructose 1-phosphate D-glyceraldehyde-3-phosphate-lyase (rxn01870_c0), EC 4.1.2.13, 4.1.2.7
   D-fructose-1-phosphate ⇌ Glycerone-phosphate + D-Glyceraldehyde  (cytosol)

5. beta-D-fructose-1,6-bisphosphate D-glyceraldehyde-3-phosphate-lyase (glycerone-phosphate-forming) (rxn15116_c0), EC 4.1.2.13, 4.1.2.7
   1,6-di-O-phosphonato-beta-D-fructofuranose ⇌ Glycerone-phosphate + Glyceraldehyde3-phosphate  (cytosol)